One subsystem of EMBL GEMs Clostridium polynesiense MS1, a genome-scale metabolic model of Clostridium polynesiense MS1: 6 reactions and 5 genes.
The model file names no subsystems; reactions are grouped by the subsystem or pathway that their identifiers have in BiGG, VMH, KEGG or MetaCyc, so a group may be only a fragment of its pathway.

1. Nicotinate-mononucleotide adenylyltransferase, EC 6.3.5.1
   ATP + Deamino-NAD+ + L-Glutamine + H2O => AMP + L-Glutamate + H+ + NAD+ + Diphosphate  (cytosol)
   Genes: WP_040212071.1

2. Nicotinamide ribonucleotide phosphohydrolase, EC 3.1.3.5
   H2O + NMN => Phosphate + N Ribosylnicotinamide C11H15N2O5  (cytosol)
   Genes: WP_040211463.1

3. Purine nucleoside phosphorylase, EC 2.4.2.1
   Phosphate + N Ribosylnicotinamide C11H15N2O5 <=> H+ + Nicotinamide + Alpha-D-Ribose 1-phosphate  (cytosol)
   Genes: WP_040211845.1 or WP_040211846.1 or WP_040212422.1

4. Nucleotide phosphatase, EC 2.4.2.1
   H+ + Nicotinate + Alpha-D-Ribose 1-phosphate => Phosphate + Nicotinate D-ribonucleoside  (cytosol)
   Genes: WP_040211845.1

5. Nicotinate D-ribonucleotide synthase (ATP), EC 2.7.1.173
   ATP + Nicotinate D-ribonucleoside => ADP + H+ + Nicotinate D-ribonucleotide  (cytosol)

6. 5'-nucleotidase, EC 3.1.3.5
   H2O + Nicotinate D-ribonucleotide => Phosphate + Nicotinate D-ribonucleoside  (cytosol)
   Genes: WP_040211463.1

Genes: WP_040212071.1, WP_040211463.1, WP_040211845.1, WP_040211846.1, WP_040212422.1

Subsystem: NAD Metabolism